One subsystem of AGORA2 Bacillus cereus VD154, a genome-scale metabolic model of Bacillus cereus VD154, version 2.01: 13 reactions and 27 genes.

- L-arabinitol + NADP+ <-> L-arabinose + H+ + NADPH in the cytosol. L-arabinitol:NADP oxidoreductase (EC 1.1.1.21), encoded by IK5_RS23435 or IK5_RS18485 or IK5_RS25120 or IK5_RS06665.
- L-arabinose <-> L-Ribulose in the cytosol. L-arabinose isomerase (EC 5.3.1.4), encoded by IK5_RS04440 or IK5_RS05885.
- 2-Dehydro-3-deoxy-D-gluconate + ATP -> 2-Dehydro-3-deoxy-D-gluconate 6-phosphate + ADP + H+ in the cytosol. 2-dehydro-3-deoxygluconokinase (EC 2.7.1.178, 2.7.1.45), encoded by IK5_RS16040.
- D-ribose <-> D-ribulose in the cytosol. D ribose aldose ketose isomerase, encoded by IK5_RS13255.
- L-Galactono-1,4-lactone + O2 <-> L-ascorbate + Hydrogen peroxide + H+ in the cytosol. L-Galactono-1,4-lactone:oxygen 3-oxidoreductase, encoded by WP_001228102.1 or WP_000860350.1.
- gamma-D-Galactonolactone + H2O <-> D-Galactonate + H+ in the cytosol. D-Galactono-1,4-lactone hydroxyacylhydrolase, encoded by WP_001254074.1.
- ATP + D-Galacturonate <-> ADP + D-Galacturonate 1-phosphate in the cytosol. ATP:D-galacturonate 1-phosphotransferase, encoded by IK5_RS04550 or WP_000537078.1 or WP_001080569.1 or IK5_RS05020 or WP_000106114.1.
- D-glucuronate <-> D-Fructuronate in the cytosol. glucuronate isomerase (D-glucuronate) (EC 5.3.1.12), encoded by WP_000402297.1.
- D-Galacturonate <-> D-Tagaturonate in the cytosol. glucuronate isomerase (D-galacturonate) (EC 5.3.1.12), encoded by WP_000402297.1.
- L-Ribulose 5-phosphate <-> L-Xylulose 5-phosphate in the cytosol. L-ribulose-5-phosphate 3-epimerase (EC 5.1.3.22, 5.-.-.-), encoded by 1053238.3.1828_38.peg.
- Undecaprenyl phosphate + UDP-D-galactose(2-) <-> alpha-D-Galactosyl-diphosphoundecaprenol + UMP in the cytosol. UDP galactose:undecaprenyl-phosphate galactose phosphotransferase, encoded by IK5_RS27620 or IK5_RS11530.
- H2O + 2 NAD+ + UDPglucose <-> 3 H+ + 2 NADH + UDP-D-glucuronate in the cytosol. UDPglucoseNAD+ oxidoreductase (EC 1.1.1.22), encoded by WP_000684117.1 or IK5_RS26705 or IK5_RS30305 or IK5_RS24290 or WP_002180221.1.
- aldehydo-D-xylose <-> D-xylulose in the cytosol. xylose isomerase (EC 5.3.1.5), encoded by WP_000103660.1 or IK5_RS22615.

Subsystem: Pentose and glucuronate interconversions